filtered-Reactions.tbl (DriesClose/Validation-PaRMMoSaHN): thiazole component of thiamine diphosphate biosynthesis II
Organism: an organism or community that the file does not name
3 reactions and 5 genes.

1. 1-Deoxy-D-xylulose-5-phosphate pyruvate-lyase (carboxylating) (rxn03909_c0), EC 2.2.1.7, 4.1.3.37
   H+ + Pyruvate + Glyceraldehyde3-phosphate => CO2 + 1-deoxy-D-xylulose5-phosphate  (cytosol)
   Genes: EABAIN_07625 or EABAIN_09025

2. RXN-9787 (rxn25837_c0), EC 2.8.1.7
   L-Cysteine + a [ThiI sulfur-carrier protein]-L-cysteine => L-Alanine + a ThiI persulfide  (cytosol)
   Genes: EABAIN_02535 or EABAIN_09765 or EABAIN_10410

3. RXN-9788 (rxn25838_c0), EC 2.8.1.7
   2 Reducedferredoxin + a ThiI persulfide + Adenylated-ThiS-Proteins => AMP + 2 Oxidizedferredoxin + a [ThiI sulfur-carrier protein]-L-cysteine + C-terminal Gly-NH-CH(2)-C(O)SH residue  (cytosol)
   Genes: EABAIN_02535 or EABAIN_09765 or EABAIN_10410

Genes: EABAIN_07625, EABAIN_09025, EABAIN_02535, EABAIN_09765, EABAIN_10410